Fatty acid biosynthesis in Bacillus cereus HuA4 10
Subsystem of AGORA2 Bacillus cereus HuA4 10, a genome-scale metabolic model of Bacillus cereus HuA4 10, version 2.01. It holds 3 reactions and 2 genes.

1. 3-Hydroxy-OPC4-CoA :NAD+ Oxidoreductase
   3-Hydroxy-OPC4-CoA + NAD+ ⇌ 3-Oxo-OPC4-CoA + H+ + NADH  (cytosol)
   Genes: IGC_RS02570 or WP_002145031.1

2. 3-Hydroxy-OPC6-CoA:NAD+ Oxidoreductase
   3-Hydroxy-OPC6-CoA + NAD+ ⇌ 3-Oxo-OPC6-CoA + H+ + NADH  (cytosol)
   Genes: IGC_RS02570 or WP_002145031.1

3. 3-Hydroxy-OPC8-CoA:NAD+ Oxidoreductase
   3-Hydroxy-OPC8-CoA + NAD+ ⇌ 3-Oxo-OPC8-CoA + H+ + NADH  (cytosol)
   Genes: WP_002145031.1 or IGC_RS02570